Path2Models BMID000000141259: Peptidoglycan biosynthesis
Organism: Alicycliphilus denitrificans (strain DSM 14773 / CIP 107495 / K601)
14 reactions and 20 genes.
The model assigns no subsystems; reactions are grouped by the KEGG pathway of their KEGG reaction, so a group may be only a fragment of its pathway. Arrows are two-way because the pipeline did not curate directions.

1. UDP-N-acetylmuramoyl-L-alanyl-D-glutamyl-meso-2,6-diaminoheptanedioate:D-alanyl-D-alanine ligase(ADP-forming) (MNXR5251_i), EC 6.3.2.10, 6.3.2.15
   H(+) + UDP-N-acetylmuramoyl-L-alanyl-D-glutamyl-6-carboxy-L-lysyl-D-alanyl-D-alanine + ADP + phosphate ⇌ UDP-N-acetylmuramoyl-L-alanyl-D-gamma-glutamyl-meso-2,6-diaminoheptanedioate(4-) + ATP + D-alanyl-D-alanine  (intracellular)
   Genes: Alide2_4063 or MetaCyc_GHU6_4114_MONOMER
   KEGG R04617

2. D-alanine:D-alanine ligase (ADP-forming) (MNXR614_i), EC 6.3.2.4
   H(+) + D-alanyl-D-alanine + ADP + phosphate ⇌ 2 D-alanine zwitterion + ATP  (intracellular)
   Genes: Alide2_4057 or MetaCyc_GHU6_4108_MONOMER
   KEGG R01150

3. UDP-N-acetylmuramoyl-L-alanyl-D-glutamyl-L-lysine:alanyl-D-alanine ligase (ADP-forming) (MNXR56012_i), EC 6.3.2.10
   H(+) + ADP + UDP-N-acetyl-alpha-D-muramoyl-L-alanyl-gamma-D-glutamyl-L-lysyl-D-alanyl-D-alanine + phosphate ⇌ ATP + D-alanyl-D-alanine + UDP-N-acetylmuramoyl-L-alanyl-D-gamma-glutamyl-L-lysine(3-)  (intracellular)
   Genes: Alide2_4063
   KEGG R04573

4. UDP-N-acetylmuramoyl-L-alanyl-D-glutamate:(L)-meso-2,6-diaminoheptanedioate gamma-ligase (ADP-forming) (MNXR5186_i), EC 6.3.2.13
   H(+) + UDP-N-acetylmuramoyl-L-alanyl-D-gamma-glutamyl-meso-2,6-diaminoheptanedioate(4-) + ADP + phosphate ⇌ ATP + meso-2,6-diaminopimelic acid dizwitterion + UDP-N-acetylmuramoyl-L-alanyl-D-glutamate(4-)  (intracellular)
   Genes: Alide2_4064 or MetaCyc_GHU6_4115_MONOMER
   KEGG R02788

5. UDP-N-acetylmuramoyl-L-alanine:D-glutamate ligase(ADP-forming) (MNXR5205_i), EC 6.3.2.9
   H(+) + ADP + phosphate + UDP-N-acetylmuramoyl-L-alanyl-D-glutamate(4-) ⇌ UDP-N-acetylmuramoyl-L-alaninate(3-) + ATP + D-glutamate  (intracellular)
   Genes: Alide2_4061 or MetaCyc_GHU6_4112_MONOMER
   KEGG R02783

6. UDP-N-acetylmuramate:L-alanine ligase (ADP-forming) (MNXR55986_i), EC 6.3.2.8
   H(+) + UDP-N-acetylmuramoyl-L-alaninate(3-) + ADP + phosphate ⇌ ATP + L-alanine zwitterion + UDP-N-acetyl-alpha-D-muramate  (intracellular)
   Genes: Alide2_4058 or MetaCyc_GHU6_3874_MONOMER or MetaCyc_GHU6_4109_MONOMER
   KEGG R03193

7. UDP-N-acetylmuramate:NADP+ oxidoreductase (MNXR56251_i), EC 1.1.1.158
   H(+) + NADH(2-) + UDP-N-acetyl-3-O-(1-carboxylatovinyl)-alpha-D-glucosamine ⇌ UDP-N-acetyl-alpha-D-muramate + NAD(+)  (intracellular)
   Genes: Alide2_3428
   KEGG R03191

8. UDP-N-acetylmuramate:NADP+ oxidoreductase (MNXR55988_i), EC 1.1.1.158
   H(+) + UDP-N-acetyl-3-O-(1-carboxylatovinyl)-alpha-D-glucosamine + NADPH ⇌ NADP(+) + UDP-N-acetyl-alpha-D-muramate  (intracellular)
   Genes: Alide2_3428 or MetaCyc_GHU6_3471_MONOMER
   KEGG R03192

9. undecaprenyl-diphosphate phosphohydrolase (MNXR56541_i), EC 3.6.1.27
   H2O + Undecaprenyl diphosphate ⇌ H(+) + ditrans,octacis-undecaprenyl phosphate + phosphate  (intracellular)
   Genes: Alide2_1384
   KEGG R05627

10. UDPMurAc(oyl-L-Ala-D-gamma-Glu-L-Lys-D-Ala-D-Ala):undecaprenyl-phosphate phospho-N-acetylmuramoyl-pentapeptide-transferase (MNXR59903_i), EC 2.7.8.13
   undecaprenyldiphosphonato-N-acetylmuramoyl-L-alanyl-D-gamma-glutamyl-L-lysyl-D-alanyl-D-alanine + UMP(2-) ⇌ UDP-N-acetyl-alpha-D-muramoyl-L-alanyl-gamma-D-glutamyl-L-lysyl-D-alanyl-D-alanine + ditrans,octacis-undecaprenyl phosphate  (intracellular)
   Genes: Alide2_4062
   KEGG R05629

11. UDP-N-acetylmuramoyl-L-alanyl-gamma-D-glutamyl-meso-2,6-diaminopimeloyl-D-alanyl-D-alanine:undecaprenyl-phosphate phospho-N-acetylmuramoyl-pentapeptide-transferase (MNXR36199_i), EC 2.7.8.13
   UDP-N-acetylmuramoyl-L-alanyl-D-glutamyl-6-carboxy-L-lysyl-D-alanyl-D-alanine + ditrans,octacis-undecaprenyl phosphate ⇌ N-acetylmuramoyl-L-alanyl-D-glutamyl-meso-2,6-diaminopimelyl-D-alanyl-D-alanine-diphosphoundecaprenol + UMP(2-)  (intracellular)
   Genes: Alide2_4062 or MetaCyc_GHU6_4113_MONOMER
   KEGG R05630

12. UDP-N-acetyl-D-glucosamine:undecaprenyl-diphospho-N-acetylmuramoyl-L-alanyl-gamma-D-glutamyl-meso-2,6-diaminopimeloyl-D-alanyl-D-alanine 4-beta-N-acetylglucosaminlytransferase (MNXR55985_i), EC 2.4.1.227
   H(+) + N-acetylmuramoyl-L-alanyl-D-glutamyl-meso-2,6-diaminopimelyl-D-alanyl-D-alanine-diphosphoundecaprenyl-N-acetylglucosamine + UDP ⇌ N-acetylmuramoyl-L-alanyl-D-glutamyl-meso-2,6-diaminopimelyl-D-alanyl-D-alanine-diphosphoundecaprenol + UDP-N-acetyl-alpha-D-glucosamine(2-)  (intracellular)
   Genes: Alide2_4059 or MetaCyc_GHU6_4110_MONOMER
   KEGG R05032, R06174

13. Phosphoenolpyruvate:UDP-N-acetyl-D-glucosamine 1-carboxyvinyl-transferase (MNXR55980_i), EC 2.5.1.7
   UDP-N-acetyl-alpha-D-glucosamine(2-) + phosphoenolpyruvate ⇌ UDP-N-acetyl-3-O-(1-carboxylatovinyl)-alpha-D-glucosamine + phosphate  (intracellular)
   Genes: Alide2_0828 or MetaCyc_GHU6_833_MONOMER
   KEGG R00660

14. UDP-N-acetyl-D-glucosamine:N-acetyl-alpha-D-muramyl(oyl-L-Ala-gamma-D-Glu-L-Lys-D-Ala-D-Ala)-diphosphoundecaprenol 4-beta-N-acetylglucosaminlytransferase (MNXR55984_i), EC 2.4.1.227
   H(+) + undecaprenyldiphosphonato-N-acetyl-(N-acetylglucosaminyl)muramoyl-L-alanyl-gamma-D-glutamyl-L-lysyl-D-alanyl-D-alanine + UDP ⇌ undecaprenyldiphosphonato-N-acetylmuramoyl-L-alanyl-D-gamma-glutamyl-L-lysyl-D-alanyl-D-alanine + UDP-N-acetyl-alpha-D-glucosamine(2-)  (intracellular)
   Genes: Alide2_4059 or MetaCyc_GHU6_4110_MONOMER
   KEGG R05662, R06173

Genes: Alide2_4063, MetaCyc_GHU6_4114_MONOMER, Alide2_4064, MetaCyc_GHU6_4115_MONOMER, Alide2_4058, MetaCyc_GHU6_3874_MONOMER, MetaCyc_GHU6_4109_MONOMER, Alide2_4061, MetaCyc_GHU6_4112_MONOMER, Alide2_4057, MetaCyc_GHU6_4108_MONOMER, Alide2_0828, MetaCyc_GHU6_833_MONOMER, Alide2_3428, MetaCyc_GHU6_3471_MONOMER, Alide2_1384, Alide2_4059, MetaCyc_GHU6_4110_MONOMER, Alide2_4062, MetaCyc_GHU6_4113_MONOMER